Path2Models BMID000000141634: Amino sugar and nucleotide sugar metabolism
Organism: Shewanella baltica (strain OS155 / ATCC BAA-1091)
35 reactions and 49 genes.
The model assigns no subsystems; reactions are grouped by the KEGG pathway of their KEGG reaction, so a group may be only a fragment of its pathway. Arrows are two-way because the pipeline did not curate directions.

reaction | equation | compartment | EC | gene rule | PMID
MNXR4351_i: D-mannose 6-phosphate 1,6-phosphomutase | alpha-D-mannose 1-phosphate(2-) ⇌ D-mannopyranose 6-phosphate(2-) | intracellular | 5.4.2.8 | Sbal_1561 | -
MNXR55998_i: UDP-glucose 4-epimerase | UDP-D-glucose(2-) ⇌ UDP-alpha-D-galactose | intracellular | 5.1.3.2 | Sbal_1482 or MetaCyc_GCTA_1508_MONOMER | -
MNXR56013_i: UDP-glucose:alpha-D-galactose-1-phosphate uridylyltransferase | alpha-D-galactose 1-phosphate(2-) + UDP-D-glucose(2-) ⇌ alpha-D-glucose 1-phosphate(2-) + UDP-alpha-D-galactose | intracellular | 2.7.7.12 | - | -
MNXR34277_i: alpha-D-Glucose 1-phosphate 1,6-phosphomutase | alpha-D-glucose 6-phosphate(2-) ⇌ alpha-D-glucose 1-phosphate(2-) | intracellular | 5.4.2.10, 5.4.2.2, 5.4.2.5, 5.4.2.6, 5.4.2.8 | Sbal_2225 or Sbal_4511 or MetaCyc_GCTA_1586_MONOMER or MetaCyc_GCTA_2270_MONOMER or MetaCyc_GCTA_4551_MONOMER | -
MNXR37123_i: UTP:alpha-D-glucose-1-phosphate uridylyltransferase | H(+) + diphosphate(3-) + UDP-D-glucose(2-) ⇌ H(+) + UTP (3-) + alpha-D-glucose 1-phosphate(2-) | intracellular | 2.7.7.9 | Sbal_1483 or MetaCyc_GCTA_1509_MONOMER | -
MNXR33815_i: ATP:alpha-D-glucose-1-phosphate adenylyltransferase | H(+) + ATP + alpha-D-glucose 1-phosphate(2-) ⇌ diphosphate(3-) + ADP-D-glucose | intracellular | 2.7.7.27 | Sbal_1334 or MetaCyc_GCTA_1360_MONOMER | -
MNXR5200_i: UTP:N-acetyl-alpha-D-glucosamine-1-phosphate uridylyltransferase | H(+) + diphosphate(3-) + UDP-N-acetyl-alpha-D-glucosamine(2-) ⇌ H(+) + UTP (3-) + N-acetyl-alpha-D-glucosamine 1-phosphate(2-) | intracellular | 2.7.7.23 | Sbal_4364 or MetaCyc_GCTA_4499_MONOMER | -
MNXR2417_i: Acetyl-CoA:D-glucosamine-1-phosphate N-acetyltransferase | H(+) + CoA + N-acetyl-alpha-D-glucosamine 1-phosphate(2-) ⇌ acetyl-CoA(4-) + alpha-D-glucosamine 1-phosphate(1-) | intracellular | 2.3.1.157 | Sbal_4364 or MetaCyc_GCTA_4499_MONOMER | -
MNXR375_i: acetyl-CoA:D-glucosamine-6-phosphate N-acetyltransferase | H(+) + CoA + N-acetyl-D-glucosamine 6-phosphate ⇌ acetyl-CoA(4-) + 2-ammonio-2-deoxy-D-glucopyranose 6-phosphate(1-) | intracellular | 2.3.1.4 | Sbal_1086 | -
MNXR37162_i: L-glutamine:D-fructose-6-phosphate isomerase (deaminating) | L-glutamine zwitterion + beta-D-fructofuranose 6-phosphate(2-) ⇌ 2-ammonio-2-deoxy-D-glucopyranose 6-phosphate(1-) + L-glutamate | intracellular | 2.6.1.16 | Sbal_1085 or Sbal_4361 or Sbal_2508 or MetaCyc_GCTA_4496_MONOMER or MetaCyc_GCTA_1109_MONOMER | -
MNXR542_i: N-Acetyl-D-glucosamine-6-phosphate amidohydrolase | H2O + N-acetyl-D-glucosamine 6-phosphate ⇌ acetate + 2-ammonio-2-deoxy-D-glucopyranose 6-phosphate(1-) | intracellular | 3.5.1.25 | Sbal_1086 or MetaCyc_GCTA_1110_MONOMER | -
MNXR4183_i: D-Glucosamine 1-phosphate 1,6-phosphomutase | alpha-D-glucosamine 1-phosphate(1-) ⇌ 2-ammonio-2-deoxy-D-glucopyranose 6-phosphate(1-) | intracellular | 5.4.2.10, 5.4.2.2 | Sbal_3244 or MetaCyc_GCTA_3343_MONOMER | -
MNXR37125_i: D-glucosamine-6-phosphate aminohydrolase (ketol isomerizing) | H2O + 2-ammonio-2-deoxy-D-glucopyranose 6-phosphate(1-) ⇌ NH4(+) + beta-D-fructofuranose 6-phosphate(2-) | intracellular | 3.5.99.6 | Sbal_2508 or Sbal_1085 or Sbal_4361 | -
MNXR35757_i: alpha-D-Glucose 6-phosphate ketol-isomerase | beta-D-fructofuranose 6-phosphate(2-) ⇌ alpha-D-glucose 6-phosphate(2-) | intracellular | 5.3.1.9 | Sbal_1043 or MetaCyc_GCTA_1067_MONOMER | -
MNXR15133_i: Protein-N(pai)-phosphohistidine:sugar N(pai)-phosphotransferase | 2 H(+) + alpha-D-glucose 6-phosphate(2-) + Protein histidine ⇌ D-glucopyranose + Protein N(pi)-phospho-L-histidine | intracellular | 2.7.1.69 | Sbal_1444 or Sbal_2362 | -
MNXR18215_i: Protein-N(pai)-phosphohistidine:sugar N(pai)-phosphotransferase | 2 H(+) + N-acetyl-beta-muramate 6-phosphate + Protein histidine ⇌ N-acetylmuramate + Protein N(pi)-phospho-L-histidine | intracellular | 2.7.1.69 | Sbal_2362 | -
MNXR14890_i: ATP:alpha-D-glucose 6-phosphotransferase | H(+) + alpha-D-glucose 6-phosphate(2-) + ADP ⇌ ATP + alpha-D-glucose | intracellular | 2.7.1.1, 2.7.1.2 | Sbal_1406 | -
MNXR14977_i: Polyphosphate:D-glucose 6-phosphotransferase | an oligophosphate + alpha-D-glucose ⇌ an oligophosphate + alpha-D-glucose 6-phosphate(2-) | intracellular | 2.7.1.63 | Sbal_1406 | -
MNXR35952_i: ATP:D-fructose 6-phosphotransferase | H(+) + ADP + beta-D-fructofuranose 6-phosphate(2-) ⇌ beta-D-fructofuranose + ATP | intracellular | 2.7.1.1, 2.7.1.4 | Sbal_1134 or Sbal_1475 or Sbal_4285 | -
MNXR32659_i: ATP:D-galactose 1-phosphotransferase | H(+) + alpha-D-galactose 1-phosphate(2-) + ADP ⇌ ATP + D-galactopyranose | intracellular | 2.7.1.6 | Sbal_3728 | -
MNXR5459_i: UDP-glucuronate 4-epimerase | UDP-alpha-D-galacturonate ⇌ UDP-alpha-D-glucuronate(3-) | intracellular | 5.1.3.6 | Sbal_0070 | -
MNXR24865_i: UDP-glucose:NAD+ 6-oxidoreductase | H2O + UDP-D-glucose(2-) + 2 NAD(+) ⇌ 3 H(+) + 2 NADH(2-) + UDP-alpha-D-glucuronate(3-) | intracellular | 1.1.1.22 | Sbal_0071 | -
MNXR56251_i: UDP-N-acetylmuramate:NADP+ oxidoreductase | H(+) + NADH(2-) + UDP-N-acetyl-3-O-(1-carboxylatovinyl)-alpha-D-glucosamine ⇌ UDP-N-acetyl-alpha-D-muramate + NAD(+) | intracellular | 1.1.1.158 | Sbal_4175 | -
MNXR55988_i: UDP-N-acetylmuramate:NADP+ oxidoreductase | H(+) + UDP-N-acetyl-3-O-(1-carboxylatovinyl)-alpha-D-glucosamine + NADPH ⇌ NADP(+) + UDP-N-acetyl-alpha-D-muramate | intracellular | 1.1.1.158 | Sbal_4175 or MetaCyc_GCTA_4301_MONOMER | -
MNXR6500_i: UDP-glucuronate 5'-epimerase | UDP-alpha-D-glucuronate(3-) ⇌ UDP-L-iduronate(3-) | intracellular | 5.1.3.12 | MetaCyc_GCTA_73_MONOMER | -
MNXR55977_i: UDP-N-acetyl-D-glucosamine 2-epimerase | H2O + UDP-N-acetyl-alpha-D-glucosamine(2-) ⇌ H(+) + UDP + N-acetyl-alpha-D-mannosamine | intracellular | 3.2.1.-, 3.2.1.183, 5.1.3.14 | Sbal_0067 | -
MNXR59284_i: phosphoenolpyruvate:N-acetyl-D-mannosamine C-(1-carboxyvinyl)transferase (phosphate-hydrolysing, 2-carboxy-2-oxoethyl-forming) | H2O + N-acetyl-alpha-D-mannosamine + phosphoenolpyruvate ⇌ N-acetylneuraminate + phosphate | intracellular | 2.5.1.56, 4.1.3.19 | Sbal_2958 | -
MNXR55976_i: UDP-N-acetyl-D-glucosamine 2-epimerase | UDP-N-acetyl-alpha-D-glucosamine(2-) ⇌ UDP-N-acetyl-alpha-D-mannosamine | intracellular | 5.1.3.14 | Sbal_0067 or MetaCyc_GCTA_70_MONOMER | -
MNXR55980_i: Phosphoenolpyruvate:UDP-N-acetyl-D-glucosamine 1-carboxyvinyl-transferase | UDP-N-acetyl-alpha-D-glucosamine(2-) + phosphoenolpyruvate ⇌ UDP-N-acetyl-3-O-(1-carboxylatovinyl)-alpha-D-glucosamine + phosphate | intracellular | 2.5.1.7 | Sbal_3656 or MetaCyc_GCTA_3768_MONOMER | -
MNXR5635_i: chitobiose N-acetylglucosaminohydrolase | N,N'-diacetylchitobiose + H2O ⇌ 2 N-acetyl-D-glucosamine | intracellular | 3.2.1.52 | Sbal_1405 or Sbal_2416 or MetaCyc_GCTA_1431_MONOMER or MetaCyc_GCTA_2468_MONOMER | -
MNXR35573_i: D-Mannitol:NAD+ 2-oxidoreductase | H2O + chitin ⇌ N-acetyl-D-glucosamine + chitin | intracellular | 3.2.1.14 | Sbal_2491 or Sbal_3083 | -
MNXR35709_i: [1,4-(N-Acetyl-beta-D-glucosaminyl)]n glycanohydrolase | H2O + chitin ⇌ N-acetyl-D-glucosaminide + chitin | intracellular | 3.2.1.14 | Sbal_2491 or Sbal_3083 | -
MNXR13250_i: UDP-N-acetylglucosamine hydro-lyase (inverting; UDP-2-acetamido-2,6-dideoxy-beta-L-arabino-hexos-4-ulose-forming) | UDP-N-acetyl-alpha-D-glucosamine(2-) ⇌ UDP-2-acetamido-2,6-dideoxy-beta-L-arabino-hex-4-ulose + H2O | intracellular | 4.2.1.115 | Sbal_2967 | -
MNXR54955_i: phosphoenolpyruvate:N-acetyl-D-mannosamine-6-phosphate C-(1-carboxyvinyl)transferase (phosphate-hydrolysing, 2-carboxy-2-oxoethyl-forming) | N-acetyl-D-mannosamine-6-phosphate + H2O + phosphoenolpyruvate ⇌ N-acetylneuraminate-9-phosphate + phosphate | intracellular | 2.5.1.56, 2.5.1.57 | Sbal_2958 | -
MNXR393_i: N-acetylmuramate 6-phosphate hydro-lyase (N-acetyl-D-glucosamine 6-phosphate forming) | (R)-lactate + N-acetyl-D-glucosamine 6-phosphate ⇌ N-acetyl-beta-muramate 6-phosphate + H2O | intracellular | 4.2.1.126 | - | -

Genes: Sbal_1444, Sbal_2362, Sbal_1043, MetaCyc_GCTA_1067_MONOMER, Sbal_2225, Sbal_4511, MetaCyc_GCTA_1586_MONOMER, MetaCyc_GCTA_2270_MONOMER, MetaCyc_GCTA_4551_MONOMER, Sbal_1406, Sbal_1483, MetaCyc_GCTA_1509_MONOMER, Sbal_0071, Sbal_1134, Sbal_1475, Sbal_4285, Sbal_1561, Sbal_1482, MetaCyc_GCTA_1508_MONOMER, Sbal_3728, Sbal_1085, Sbal_4361, Sbal_2508, MetaCyc_GCTA_4496_MONOMER, MetaCyc_GCTA_1109_MONOMER, Sbal_0070, Sbal_1334, MetaCyc_GCTA_1360_MONOMER, Sbal_4364, MetaCyc_GCTA_4499_MONOMER, Sbal_0067, Sbal_1086, MetaCyc_GCTA_1110_MONOMER, Sbal_3244, MetaCyc_GCTA_3343_MONOMER, MetaCyc_GCTA_70_MONOMER, Sbal_3656, MetaCyc_GCTA_3768_MONOMER, Sbal_4175, MetaCyc_GCTA_4301_MONOMER, Sbal_2958, Sbal_1405, Sbal_2416, MetaCyc_GCTA_1431_MONOMER, MetaCyc_GCTA_2468_MONOMER, Sbal_2491, Sbal_3083, Sbal_2967, MetaCyc_GCTA_73_MONOMER